698955.3 (emmamglass/bacterialvaginosis_interactions): Terpenoid backbone biosynthesis
Organism: Gardnerella vaginalis 55152
9 reactions and 8 genes.
The model file names no subsystems; reactions are grouped by the subsystem or pathway that their identifiers have in BiGG, VMH, KEGG or MetaCyc, so a group may be only a fragment of its pathway.
Identifiers like gvg:HMPREF0421_21152 are KEGG genes, often of other species, which seem to stand in for this genome's matching genes.

reaction | equation | compartment | EC | gene rule | PMID
Atp:(R)-5-Diphosphomevalonate Carboxy-Lyase (Adding Atp; Isopentenyl-Diphosphate-Forming) | 5-diphosphomevalonate + ATP -> Isopentenyldiphosphate + ADP + Phosphate + CO2 | cytosol | 4.1.1.33 | gvg:HMPREF0421_21152 | -
Isopentenylpyrophosphate Isomerase | Isopentenyldiphosphate <-> DMAPP | cytosol | 5.3.3.2 | piv:NCTC13079_01562 or gvh:HMPREF9231_0386 or gvg:HMPREF0421_21151 | -
(2E,6E)-farnesyl diphosphate synthetase | Isopentenyldiphosphate + DMAPP -> PPi + H+ + Geranyldiphosphate | cytosol | 2.5.1.1 | gvg:HMPREF0421_20604 | -
(2E,6E)-farnesyl diphosphate synthase | Geranyldiphosphate + Isopentenyldiphosphate -> Farnesyldiphosphate + PPi + H+ | cytosol | 2.5.1.10 | gvg:HMPREF0421_20604 | -
Trans,Trans-Farnesyl-Diphosphate:Isopentenyl-Diphosphate Farnesyltranstransferase | Isopentenyldiphosphate + Farnesyldiphosphate -> Geranylgeranyl diphosphate + PPi + H+ | cytosol | 2.5.1.29 | gvg:HMPREF0421_20604 | -
Di-Trans,Poly-Cis-Decaprenyl-Diphosphate:Isopentenyl-Diphosphate | trans,trans,cis-Geranylgeranyl diphosphate + 7 Isopentenyldiphosphate -> 7 PPi + 7 H+ + Bactoprenyl diphosphate | cytosol | 2.5.1.31 | gvg:HMPREF0421_20508 | -
(E)-4-hydroxy-3-methylbut-2-en-1-yl diphosphate reductase | 1-Hydroxy-2-methyl-2-butenyl 4-diphosphate + NADH + H+ -> H2O + NAD + DMAPP | cytosol | 1.17.1.2 | tfr:BR63_04245 | -
(E)-4-hydroxy-3-methylbut-2-en-1-yl diphosphate reductase | NADPH + H+ + 1-Hydroxy-2-methyl-2-butenyl 4-diphosphate -> H2O + NADP + Isopentenyldiphosphate | cytosol | 1.17.1.2 | tfr:BR63_04245 | -
Hydroxymethylglutaryl-Coa Reductase | Mevalonic acid + 2 NAD + CoA <-> 2 NADH + 2 H+ + HMG-CoA | cytosol | 1.1.1.88 | gvh:HMPREF9231_0431 | -

Genes: gvg:HMPREF0421_21152, piv:NCTC13079_01562, gvh:HMPREF9231_0386, gvg:HMPREF0421_21151, tfr:BR63_04245, gvh:HMPREF9231_0431, gvg:HMPREF0421_20604, gvg:HMPREF0421_20508